A KEGG organism pathway
Organism: Pseudomonas syringae pv. syringae B728a (Prokaryotes > Bacteria > other Gammaproteobacteria > Pseudomonas)
Projected from a reference pathway through KEGG orthologs, so not all of it need apply to this organism.

Reaction sequence 1 (genes listed for only part of it):
(1) 5-Phospho-alpha-D-ribose 1-diphosphate <=> 1-(5-Phospho-D-ribosyl)-ATP. 1-(5-Phospho-D-ribosyl)-ATP + Diphosphate <=> ATP + 5-Phospho-alpha-D-ribose 1-diphosphate (R01071, EC 2.4.2.17). Catalysed by ATP phosphoribosyltransferase: Psyr_4134; ATP phosphoribosyltransferase regulatory subunit: Psyr_0576.
(2) 1-(5-Phospho-D-ribosyl)-ATP => Phosphoribosyl-AMP. 1-(5-Phospho-D-ribosyl)-ATP + H2O <=> Phosphoribosyl-AMP + Diphosphate (R04035, EC 3.6.1.31). Catalysed by phosphoribosyl-ATP pyrophosphohydrolase: Psyr_0385.
(3) Phosphoribosyl-AMP => 5-(5-Phospho-D-ribosylaminoformimino)-1-(5-phosphoribosyl)-imidazole-4-carboxamide. Phosphoribosyl-AMP + H2O <=> 5-(5-Phospho-D-ribosylaminoformimino)-1-(5-phosphoribosyl)-imidazole-4-carboxamide (R04037, EC 3.5.4.19). Catalysed by phosphoribosyl-AMP cyclohydrolase: Psyr_0386.
(4) 5-(5-Phospho-D-ribosylaminoformimino)-1-(5-phosphoribosyl)-imidazole-4-carboxamide <=> N-(5'-Phospho-D-1'-ribulosylformimino)-5-amino-1-(5''-phospho-D-ribosyl)-4-imidazolecarboxamide (R04640, EC 5.3.1.16). Catalysed by phosphoribosylformimino-5-aminoimidazole carboxamide ribotide isomerase: Psyr_4894.
(5) N-(5'-Phospho-D-1'-ribulosylformimino)-5-amino-1-(5''-phospho-D-ribosyl)-4-imidazolecarboxamide => D-erythro-1-(Imidazol-4-yl)glycerol 3-phosphate. N-(5'-Phospho-D-1'-ribulosylformimino)-5-amino-1-(5''-phospho-D-ribosyl)-4-imidazolecarboxamide + L-Glutamine <=> D-erythro-1-(Imidazol-4-yl)glycerol 3-phosphate + 1-(5'-Phosphoribosyl)-5-amino-4-imidazolecarboxamide + L-Glutamate (R04558, EC 4.3.2.10). Catalysed by imidazole glycerol-phosphate synthase subunit HisF: Psyr_4893; imidazole glycerol-phosphate synthase subunit HisH: Psyr_4896.
(6) D-erythro-1-(Imidazol-4-yl)glycerol 3-phosphate => 3-(Imidazol-4-yl)-2-oxopropyl phosphate. D-erythro-1-(Imidazol-4-yl)glycerol 3-phosphate <=> 3-(Imidazol-4-yl)-2-oxopropyl phosphate + H2O (R03457, EC 4.2.1.19). Catalysed by imidazoleglycerol-phosphate dehydratase: Psyr_4897.
(7) 3-(Imidazol-4-yl)-2-oxopropyl phosphate <=> L-Histidinol phosphate. L-Histidinol phosphate + 2-Oxoglutarate <=> 3-(Imidazol-4-yl)-2-oxopropyl phosphate + L-Glutamate (R03243, EC 2.6.1.9). Catalysed by histidinol-phosphate aminotransferase: Psyr_4132.
(8) L-Histidinol phosphate => L-Histidinol. Reaction R03013. No gene is listed for this step.
(9) L-Histidinol => L-Histidinal. L-Histidinol + NAD+ <=> L-Histidinal + NADH + H+ (R03012, EC 1.1.1.23). Catalysed by histidinol dehydrogenase: Psyr_4133.
(10) L-Histidinal => L-Histidine. L-Histidinal + H2O + NAD+ <=> L-Histidine + NADH + H+ (R01163, EC 1.1.1.23). Catalysed by histidinol dehydrogenase: Psyr_4133.

Reaction sequence 2:
(1) L-Histidine => Urocanate. L-Histidine <=> Urocanate + Ammonia (R01168, EC 4.3.1.3). Catalysed by histidine ammonia-lyase: Psyr_4832, Psyr_4833.
(2) Urocanate => 4-Imidazolone-5-propanoate. 4-Imidazolone-5-propanoate <=> Urocanate + H2O (R02914, EC 4.2.1.49). Catalysed by urocanate hydratase: Psyr_4828.
(3) 4-Imidazolone-5-propanoate => N-Formimino-L-glutamate. 4-Imidazolone-5-propanoate + H2O <=> N-Formimino-L-glutamate (R02288, EC 3.5.2.7). Catalysed by imidazolonepropionase: Psyr_4835.
(4) N-Formimino-L-glutamate => N-Formyl-L-glutamate. N-Formimino-L-glutamate + H2O <=> N-Formyl-L-glutamate + Ammonia (R02286, EC 3.5.3.13). Catalysed by formimidoylglutamate deiminase: Psyr_0367.
(5) N-Formyl-L-glutamate => L-Glutamate. N-Formyl-L-glutamate + H2O <=> Formate + L-Glutamate (R00525, EC 3.5.1.68). Catalysed by N-formylglutamate deformylase: Psyr_4836.

Further reactions:
* L-Glutamate + L-Cysteine => gamma-L-Glutamyl-L-cysteine. ATP + L-Glutamate + L-Cysteine <=> ADP + Orthophosphate + gamma-L-Glutamyl-L-cysteine (R00894, EC 6.3.2.2). Catalysed by glutamate---cysteine ligase: Psyr_0255.
* Imidazole-4-acetaldehyde => Imidazole-4-acetate. Imidazole-4-acetaldehyde + NAD+ + H2O <=> Imidazole-4-acetate + NADH + H+ (R04065, EC 1.2.1.3). Catalysed by aldehyde dehydrogenase (NAD+): Psyr_3402, Psyr_3524.
* N-Methylhistamine => Methylimidazole acetaldehyde. N-Methylhistamine + H2O + Oxygen <=> Methylimidazole acetaldehyde + Ammonia + Hydrogen peroxide (R04674, EC 1.4.3.4). Catalysed by monoamine oxidase: Psyr_0455, Psyr_2888.

The pathway described above: Histidine metabolism - Pseudomonas syringae pv. syringae B728a
KEGG pathway psb00340
Class: Metabolism > Amino acid metabolism

Modules complete in this genome:
* Histidine biosynthesis, PRPP => histidine (M00026)
* Histidine degradation, histidine => N-formiminoglutamate => glutamate (M00045)
